Glutamate metabolism in Staphylococcus aureus M0944
Subsystem of AGORA2 Staphylococcus aureus M0944, a genome-scale metabolic model of Staphylococcus aureus M0944, version 2.01. It holds 7 reactions and 8 genes.

1. 1-pyrroline-5-carboxylate dehydrogenase, EC 1.5.1.12
   1-Pyrroline-5-carboxylate + 2 H2O + NAD+ => L-glutamate + H+ + NADH  (cytosol)
   Genes: U3S_RS16240
   MetaNetX MNXR69619

2. Glutamine Synthetase, EC 6.3.1.2
   ATP + L-glutamate + Ammonium => ADP + L-glutamine + H+ + phosphate  (cytosol)
   Genes: 1158703.3.1099_18.peg
   Rhea 16172; KEGG R00253; MetaNetX MNXR100024

3. L-Glutamate:NADP+ oxidoreductase (transaminating), EC 1.4.1.13
   2 L-glutamate + NADP+ <=> 2-Oxoglutarate + L-glutamine + H+ + NADPH  (cytosol)
   Genes: unknown gene and U3S_RS04890
   MetaNetX MNXR31609

4. D-alanine transaminase, EC 2.6.1.21
   2-Oxoglutarate + D-alanine <=> D-Glutamate + Pyruvate  (cytosol)
   Genes: U3S_RS11560
   MetaNetX MNXR629

5. glutamate racemase, EC 5.1.1.3
   D-Glutamate <=> L-glutamate  (cytosol)
   Genes: 1158703.3.935.peg
   MetaNetX MNXR31606

6. glutamate synthase (NADH2), EC 1.4.1.13
   2-Oxoglutarate + L-glutamine + H+ + NADH => 2 L-glutamate + NAD+  (cytosol)
   Genes: 1158703.3.350_1.peg or 1158703.3.351_1.peg or 1158703.3.352_2.peg
   MetaNetX MNXR31608

7. 1-pyrroline-5-carboxylate dehydrogenase, EC 1.5.1.12
   L-Glutamate 5-semialdehyde + H2O + NAD+ => L-glutamate + 2 H+ + NADH  (cytosol)
   Genes: U3S_RS16240
   MetaNetX MNXR32297

Genes: U3S_RS11560, 1158703.3.1099_18.peg, U3S_RS04890, 1158703.3.935.peg, 1158703.3.350_1.peg, 1158703.3.351_1.peg, 1158703.3.352_2.peg, U3S_RS16240